A KEGG organism pathway
Organism: Bacillus sp. JS (Prokaryotes > Bacteria > Bacilli > Bacillus)
Projected from a reference pathway through KEGG orthologs, so not all of it need apply to this organism.

Reactions:
3-Hydroxy-3-(4-methylpent-3-en-1-yl)glutaryl-CoA => 7-Methyl-3-oxo-6-octenoyl-CoA. 3-Hydroxy-3-(4-methylpent-3-en-1-yl)glutaryl-CoA <=> 7-Methyl-3-oxo-6-octenoyl-CoA + Acetate (R08090, EC 4.1.3.4). Catalysed by hydroxymethylglutaryl-CoA lyase: MY9_1990.
7-Methyl-3-oxo-6-octenoyl-CoA => 5-Methylhex-4-enoyl-CoA. 7-Methyl-3-oxo-6-octenoyl-CoA + CoA <=> 5-Methylhex-4-enoyl-CoA + Acetyl-CoA (R08091, EC 2.3.1.16). Catalysed by acetyl-CoA acyltransferase: MY9_3321.
5-Methyl-3-oxo-4-hexenoyl-CoA => 3-Methylcrotonyl-CoA. 5-Methyl-3-oxo-4-hexenoyl-CoA + CoA <=> 3-Methylcrotonyl-CoA + Acetyl-CoA (R08095, EC 2.3.1.16). Catalysed by acetyl-CoA acyltransferase: MY9_3321.

This pathway is Pinene, camphor and geraniol degradation - Bacillus sp. JS.
KEGG pathway bjs00907
Class: Metabolism > Metabolism of terpenoids and polyketides
